Biosynthesis of cofactors - Anatilimnocola aquadivae NA78
KEGG pathway aaqd01240
Organism: Anatilimnocola aquadivae NA78
Projected from a reference pathway through KEGG orthologs, so not all of it need apply to this organism.
Only part of this genome's gene assignments is listed here.
Class: Pathway map

[Reactions]
- L-Glutamate => L-Glutamyl-tRNA(Glu). tRNA(Glu) + L-Glutamate + ATP <=> L-Glutamyl-tRNA(Glu) + Diphosphate + AMP (R05578, EC 6.1.1.17). Catalysed by glutamyl-tRNA synthetase: gltX (NA78x_003793).
- L-Glutamyl-tRNA(Glu) => (S)-4-Amino-5-oxopentanoate. L-Glutamyl-tRNA(Glu) + NADPH + H+ <=> (S)-4-Amino-5-oxopentanoate + tRNA(Glu) + NADP+ (R04109, EC 1.2.1.70). Catalysed by glutamyl-tRNA reductase: hemA (NA78x_001501).
- GTP => 2,5-Diamino-6-(5-phospho-D-ribosylamino)pyrimidin-4(3H)-one. GTP + 4 H2O <=> Formate + 2,5-Diamino-6-(5-phospho-D-ribosylamino)pyrimidin-4(3H)-one + 2 Orthophosphate (R00425, EC 3.5.4.25). Catalysed by 3,4-dihydroxy 2-butanone 4-phosphate synthase / GTP cyclohydrolase II: ribA (NA78x_006298).
- D-Ribulose 5-phosphate => L-3,4-Dihydroxybutan-2-one 4-phosphate. D-Ribulose 5-phosphate <=> L-3,4-Dihydroxybutan-2-one 4-phosphate + Formate (R07281, EC 4.1.99.12). Catalysed by 3,4-dihydroxy 2-butanone 4-phosphate synthase / GTP cyclohydrolase II: ribA.
- Deamino-NAD+ => NAD+. ATP + Deamino-NAD+ + L-Glutamine + H2O <=> AMP + Diphosphate + NAD+ + L-Glutamate (R00257, EC 6.3.5.1). Catalysed by NAD+ synthase (glutamine-hydrolysing): nadE (NA78x_003062).
- O-Phospho-4-hydroxy-L-threonine => 2-Amino-3-oxo-4-phosphonooxybutyrate. O-Phospho-4-hydroxy-L-threonine + NAD+ <=> 2-Amino-3-oxo-4-phosphonooxybutyrate + NADH + H+ (R05681, EC 1.1.1.262). Catalysed by 4-hydroxythreonine-4-phosphate dehydrogenase: pdxA (NA78x_005729).
- 2-Amino-3-oxo-4-phosphonooxybutyrate => 3-Amino-2-oxopropyl phosphate. 2-Amino-3-oxo-4-phosphonooxybutyrate <=> 3-Amino-2-oxopropyl phosphate + CO2 (R07406, EC 1.1.1.262). Catalysed by 4-hydroxythreonine-4-phosphate dehydrogenase: pdxA.
- Orotate + 5-Phospho-alpha-D-ribose 1-diphosphate => Orotidine 5'-phosphate. Orotidine 5'-phosphate + Diphosphate <=> Orotate + 5-Phospho-alpha-D-ribose 1-diphosphate (R01870, EC 2.4.2.10). Catalysed by orotate phosphoribosyltransferase: pyrE (NA78x_002960).
- Enzyme N6-(dihydrolipoyl)lysine <=> Enzyme N6-(lipoyl)lysine. Enzyme N6-(dihydrolipoyl)lysine + NAD+ <=> Enzyme N6-(lipoyl)lysine + NADH + H+ (R07618, EC 1.8.1.4). Catalysed by dihydrolipoyl dehydrogenase: lpdA (NA78x_006006).
- L-Methionine => S-Adenosyl-L-methionine. Orthophosphate + Diphosphate + S-Adenosyl-L-methionine <=> ATP + L-Methionine + H2O (R00177, EC 2.5.1.6). Catalysed by S-adenosylmethionine synthetase: metK (NA78x_002598).
